iCHO3K_cho_prod_generic_unblocked (LewisLabUCSD/iCHO3K): ROS Detoxification
Organism: an organism or community that the file does not name
7 reactions and 4 genes.
The model file names no subsystems; reactions are grouped by the subsystem or pathway that their identifiers have in BiGG, VMH, KEGG or MetaCyc, so a group may be only a fragment of its pathway.

1. hydrogen-peroxide:hydrogen-peroxide oxidoreductase EC:1.11.1.6, EC 1.11.1.21
   2 hydrogen peroxide -> 2 h2o + o2  (cytosol)
   Genes: 100773774

2. catalase, EC 1.11.1.21, 1.11.1.6
   2 hydrogen peroxide -> 2 h2o + o2  (mitochondrion)
   Genes: 100773774

3. superoxide dismutase, EC 1.15.1.1
   2 H+ + 2 superoxide anion -> hydrogen peroxide + o2  (cytosol)
   Genes: 100765091

4. superoxide dismutase, extracellular, EC 1.15.1.1
   2 H+ + 2 superoxide anion -> hydrogen peroxide + o2  (extracellular space)
   Genes: 100765292

5. superoxide dismutase, EC 1.15.1.1
   2 H+ + 2 superoxide anion -> hydrogen peroxide + o2  (mitochondrion)
   Genes: 100760320

6. superoxide dismutase, nuclear, EC 1.15.1.1
   2 H+ + 2 superoxide anion -> hydrogen peroxide + o2  (nucleus)
   Genes: 100765091

7. superoxide dismutase, peroxisome, EC 1.15.1.1
   2 H+ + 2 superoxide anion -> hydrogen peroxide + o2  (peroxisome)
   Genes: 100765091